Lactobacillus johnsonii FI9785 (Tjmoutinho/Lactobacillus): Geraniol degradation
Organism: Lactobacillus johnsonii FI9785
3 reactions and 1 gene.
The model file names no subsystems; reactions are grouped by the subsystem or pathway that their identifiers have in BiGG, VMH, KEGG or MetaCyc, so a group may be only a fragment of its pathway.

1. rxn07875, EC 1.2.1.-, 1.2.1.86
   H2O + NAD + Geranial <=> NADH + 2 H+ + Geranic acid  (cytosol)
   Genes: 633699_._4_._peg_._982

2. rxn07876, EC 1.2.1.-
   H2O + NAD + (R)-(+)-Citronellal <=> NADH + 2 H+ + Citronellate  (cytosol)
   Genes: 633699_._4_._peg_._982

3. rxn07885, EC 1.2.1.-
   H2O + NAD + (S)-(-)-Citronellal <=> NADH + 2 H+ + Citronellate  (cytosol)
   Genes: 633699_._4_._peg_._982